blankName (saracardoso/Metabolic_Models): Keratan sulfate degradation
Organism: Homo sapiens
76 reactions and 13 genes.

- H2O + keratan sulfate I => 6-deoxy-L-galactose + keratan sulfate I, degradation product 1 in the extracellular. MAR07373 (EC 3.2.1.51), encoded by FUCA2 or FUCA1. Closed in the default model.
- H2O + keratan sulfate I => 6-deoxy-L-galactose + keratan sulfate I, degradation product 1 in the lysosome. MAR07375 (EC 3.2.1.51), encoded by FUCA2 or FUCA1.
- H2O + keratan sulfate I, degradation product 1 => [protein]-L-asparagine + keratan sulfate I, degradation product 2 in the lysosome. MAR07376 (EC 3.5.1.26), encoded by AGA.
- H2O + keratan sulfate I, degradation product 2 => keratan sulfate I, degradation product 3 + N-acetylglucosamine in the lysosome. MAR07377 (EC 3.2.1.96), encoded by ENGASE.
- H2O + keratan sulfate I, degradation product 3 => keratan sulfate I, degradation product 4 + N-acetylneuraminate in the lysosome. MAR07378 (EC 3.1.6.4, 3.2.1.18, 3.2.1.23, 3.4.16.5), encoded by CTSA and GALNS and GLB1 and NEU1.
- H2O + keratan sulfate I, degradation product 4 => H+ + keratan sulfate I, degradation product 5 + sulfate in the lysosome. MAR07379 (EC 3.1.6.4, 3.2.1.18, 3.2.1.23, 3.4.16.5), encoded by CTSA and GALNS and GLB1 and NEU1.
- 2 H2O + keratan sulfate I, degradation product 5 => 2 galactose + keratan sulfate I, degradation product 6 in the lysosome. MAR07380 (EC 3.1.6.4, 3.2.1.18, 3.2.1.23, 3.4.16.5), encoded by CTSA and GALNS and GLB1 and NEU1.
- H2O + keratan sulfate I, degradation product 6 => H+ + keratan sulfate I, degradation product 7 + sulfate in the lysosome. MAR07381 (EC 3.1.6.14), encoded by GNS.
- 2 H2O + keratan sulfate I, degradation product 7 => keratan sulfate I, degradation product 8 + 2 N-acetylglucosamine in the lysosome. MAR07383 (EC 3.2.1.52), encoded by HEXB or HEXD or HEXA.
- H2O + keratan sulfate I, degradation product 8 => galactose + keratan sulfate I, degradation product 9 in the lysosome. MAR07384 (EC 3.1.6.4, 3.2.1.18, 3.2.1.23, 3.4.16.5), encoded by CTSA and GALNS and GLB1 and NEU1.
- H2O + keratan sulfate I, degradation product 9 => H+ + keratan sulfate I, degradation product 10 + sulfate in the lysosome. MAR07385 (EC 3.1.6.14), encoded by GNS.
- H2O + keratan sulfate I, degradation product 10 => keratan sulfate I, degradation product 11 + N-acetylglucosamine in the lysosome. MAR07386 (EC 3.2.1.52), encoded by HEXB or HEXD or HEXA.
- H2O + keratan sulfate I, degradation product 11 => galactose + keratan sulfate I, degradation product 12 in the lysosome. MAR07388 (EC 3.1.6.4, 3.2.1.18, 3.2.1.23, 3.4.16.5), encoded by CTSA and GALNS and GLB1 and NEU1.
- H2O + keratan sulfate I, degradation product 12 => H+ + keratan sulfate I, degradation product 13 + sulfate in the lysosome. MAR07389 (EC 3.1.6.14), encoded by GNS.
- H2O + keratan sulfate I, degradation product 13 => keratan sulfate I, degradation product 14 + N-acetylglucosamine in the lysosome. MAR07390 (EC 3.2.1.52), encoded by HEXB or HEXD or HEXA.
- H2O + keratan sulfate I, degradation product 14 => galactose + keratan sulfate I, degradation product 15 in the lysosome. MAR07392 (EC 3.1.6.4, 3.2.1.18, 3.2.1.23, 3.4.16.5), encoded by CTSA and GALNS and GLB1 and NEU1.
- H2O + keratan sulfate I, degradation product 15 => H+ + keratan sulfate I, degradation product 16 + sulfate in the lysosome. MAR07393 (EC 3.1.6.14), encoded by GNS.
- H2O + keratan sulfate I, degradation product 16 => keratan sulfate I, degradation product 17 + N-acetylglucosamine in the lysosome. MAR07394 (EC 3.2.1.52), encoded by HEXB or HEXD or HEXA.
- H2O + keratan sulfate I, degradation product 17 => galactose + keratan sulfate I, degradation product 18 in the lysosome. MAR07396 (EC 3.1.6.4, 3.2.1.18, 3.2.1.23, 3.4.16.5), encoded by CTSA and GALNS and GLB1 and NEU1.
- H2O + keratan sulfate I, degradation product 18 => H+ + keratan sulfate I, degradation product 19 + sulfate in the lysosome. MAR07397 (EC 3.1.6.14), encoded by GNS.
- H2O + keratan sulfate I, degradation product 19 => keratan sulfate I, degradation product 20 + N-acetylglucosamine in the lysosome. MAR07399 (EC 3.2.1.52), encoded by HEXB or HEXD or HEXA.
- H2O + keratan sulfate I, degradation product 20 => galactose + keratan sulfate I, degradation product 21 in the lysosome. MAR07400 (EC 3.1.6.4, 3.2.1.18, 3.2.1.23, 3.4.16.5), encoded by CTSA and GALNS and GLB1 and NEU1.
- H2O + keratan sulfate I, degradation product 21 => H+ + keratan sulfate I, degradation product 22 + sulfate in the lysosome. MAR07401 (EC 3.1.6.14), encoded by GNS.
- H2O + keratan sulfate I, degradation product 22 => keratan sulfate I, degradation product 23 + N-acetylglucosamine in the lysosome. MAR07402 (EC 3.2.1.52), encoded by HEXB or HEXD or HEXA.
- H2O + keratan sulfate I, degradation product 23 => galactose + keratan sulfate I, degradation product 24 in the lysosome. MAR07404 (EC 3.1.6.4, 3.2.1.18, 3.2.1.23, 3.4.16.5), encoded by CTSA and GALNS and GLB1 and NEU1.
- H2O + keratan sulfate I, degradation product 24 => H+ + keratan sulfate I, degradation product 25 + sulfate in the lysosome. MAR07405 (EC 3.1.6.14), encoded by GNS.
- H2O + keratan sulfate I, degradation product 25 => keratan sulfate I, degradation product 26 + N-acetylglucosamine in the lysosome. MAR07406 (EC 3.2.1.52), encoded by HEXB or HEXD or HEXA.
- H2O + keratan sulfate I, degradation product 26 => galactose + keratan sulfate I, degradation product 27 in the lysosome. MAR07408 (EC 3.1.6.4, 3.2.1.18, 3.2.1.23, 3.4.16.5), encoded by CTSA and GALNS and GLB1 and NEU1.
- H2O + keratan sulfate I, degradation product 27 => H+ + keratan sulfate I, degradation product 28 + sulfate in the lysosome. MAR07409 (EC 3.1.6.14), encoded by GNS.
- H2O + keratan sulfate I, degradation product 28 => keratan sulfate I, degradation product 29 + N-acetylglucosamine in the lysosome. MAR07410 (EC 3.2.1.52), encoded by HEXB or HEXD or HEXA.
- H2O + keratan sulfate I, degradation product 29 => galactose + keratan sulfate I, degradation product 30 in the lysosome. MAR07412 (EC 3.1.6.4, 3.2.1.18, 3.2.1.23, 3.4.16.5), encoded by CTSA and GALNS and GLB1 and NEU1.
- H2O + keratan sulfate I, degradation product 30 => H+ + keratan sulfate I, degradation product 31 + sulfate in the lysosome. MAR07413 (EC 3.1.6.14), encoded by GNS.
- H2O + keratan sulfate I, degradation product 31 => keratan sulfate I, degradation product 32 + N-acetylglucosamine in the lysosome. MAR07414 (EC 3.2.1.52), encoded by HEXB or HEXD or HEXA.
- H2O + keratan sulfate I, degradation product 32 => galactose + keratan sulfate I, degradation product 33 in the lysosome. MAR07416 (EC 3.1.6.4, 3.2.1.18, 3.2.1.23, 3.4.16.5), encoded by CTSA and GALNS and GLB1 and NEU1.
- H2O + keratan sulfate I, degradation product 33 => H+ + keratan sulfate I, degradation product 34 + sulfate in the lysosome. MAR07417 (EC 3.1.6.14), encoded by GNS.
- H2O + keratan sulfate I, degradation product 34 => keratan sulfate I, degradation product 35 + N-acetylglucosamine in the lysosome. MAR07419 (EC 3.2.1.52), encoded by HEXB or HEXD or HEXA.
- H2O + keratan sulfate I, degradation product 35 => galactose + keratan sulfate I, degradation product 36 in the lysosome. MAR07420 (EC 3.1.6.4, 3.2.1.18, 3.2.1.23, 3.4.16.5), encoded by CTSA and GALNS and GLB1 and NEU1.
- H2O + keratan sulfate I, degradation product 36 => H+ + keratan sulfate I, degradation product 37 + sulfate in the lysosome. MAR07421 (EC 3.1.6.14), encoded by GNS.
- H2O + keratan sulfate I, degradation product 37 => keratan sulfate I, degradation product 38 + N-acetylglucosamine in the lysosome. MAR07422 (EC 3.2.1.52), encoded by HEXB or HEXD or HEXA.
- H2O + keratan sulfate I, degradation product 38 => galactose + keratan sulfate I, degradation product 39 in the lysosome. MAR07424 (EC 3.1.6.4, 3.2.1.18, 3.2.1.23, 3.4.16.5), encoded by CTSA and GALNS and GLB1 and NEU1.
- H2O + keratan sulfate I, degradation product 39 => keratan sulfate I, degradation product 40 + N-acetylglucosamine in the lysosome. MAR07425 (EC 3.2.1.52), encoded by HEXB or HEXD or HEXA.
- H2O + keratan sulfate I, degradation product 40 => galactose + keratan sulfate I, degradation product 41 in the lysosome. MAR07426 (EC 3.1.6.4, 3.2.1.18, 3.2.1.23, 3.4.16.5), encoded by CTSA and GALNS and GLB1 and NEU1.
- H2O + keratan sulfate I, degradation product 41 => (alpha-D-mannosyl)2-beta-D-mannosyl-N-acetylglucosamine + N-acetylglucosamine in the lysosome. MAR07427 (EC 3.2.1.52), encoded by HEXB or HEXD or HEXA.
- 2 H2O + keratan sulfate I, degradation product 36 => H+ + keratan sulfate I, degradation product 38 + N-acetylglucosamine + sulfate in the lysosome. MAR07423 (EC 3.2.1.52), encoded by HEXB or HEXD or HEXA.
- 2 H2O + keratan sulfate I, degradation product 33 => H+ + keratan sulfate I, degradation product 35 + N-acetylglucosamine + sulfate in the lysosome. MAR07418 (EC 3.2.1.52), encoded by HEXB or HEXD or HEXA.
- 2 H2O + keratan sulfate I, degradation product 30 => H+ + keratan sulfate I, degradation product 32 + N-acetylglucosamine + sulfate in the lysosome. MAR07415 (EC 3.2.1.52), encoded by HEXB or HEXD or HEXA.
- 2 H2O + keratan sulfate I, degradation product 27 => H+ + keratan sulfate I, degradation product 29 + N-acetylglucosamine + sulfate in the lysosome. MAR07411 (EC 3.2.1.52), encoded by HEXB or HEXD or HEXA.
- 2 H2O + keratan sulfate I, degradation product 24 => H+ + keratan sulfate I, degradation product 26 + N-acetylglucosamine + sulfate in the lysosome. MAR07407 (EC 3.2.1.52), encoded by HEXB or HEXD or HEXA.
- 2 H2O + keratan sulfate I, degradation product 21 => H+ + keratan sulfate I, degradation product 23 + N-acetylglucosamine + sulfate in the lysosome. MAR07403 (EC 3.2.1.52), encoded by HEXB or HEXD or HEXA.
- 2 H2O + keratan sulfate I, degradation product 18 => H+ + keratan sulfate I, degradation product 20 + N-acetylglucosamine + sulfate in the lysosome. MAR07398 (EC 3.2.1.52), encoded by HEXB or HEXD or HEXA.
- 2 H2O + keratan sulfate I, degradation product 15 => H+ + keratan sulfate I, degradation product 17 + N-acetylglucosamine + sulfate in the lysosome. MAR07395 (EC 3.2.1.52), encoded by HEXB or HEXD or HEXA.
- 2 H2O + keratan sulfate I, degradation product 12 => H+ + keratan sulfate I, degradation product 14 + N-acetylglucosamine + sulfate in the lysosome. MAR07391 (EC 3.2.1.52), encoded by HEXB or HEXD or HEXA.
- 2 H2O + keratan sulfate I, degradation product 9 => H+ + keratan sulfate I, degradation product 11 + N-acetylglucosamine + sulfate in the lysosome. MAR07387 (EC 3.2.1.52), encoded by HEXB or HEXD or HEXA.
- 3 H2O + keratan sulfate I, degradation product 6 => H+ + keratan sulfate I, degradation product 8 + 2 N-acetylglucosamine + sulfate in the lysosome. MAR07382 (EC 3.2.1.52), encoded by HEXB or HEXD or HEXA.
- H2O + keratan sulfate II (core 2-linked) => keratan sulfate II (core 2-linked), degradation product 1 + N-acetylneuraminate in the lysosome. MAR07455 (EC 3.1.6.4, 3.2.1.18, 3.2.1.23, 3.4.16.5), encoded by CTSA and GALNS and GLB1 and NEU1.
- H2O + keratan sulfate II (core 2-linked), degradation product 1 => H+ + keratan sulfate II (core 2-linked), degradation product 2 + sulfate in the lysosome. MAR07456 (EC 3.1.6.4, 3.2.1.18, 3.2.1.23, 3.4.16.5), encoded by CTSA and GALNS and GLB1 and NEU1.
- 2 H2O + keratan sulfate II (core 2-linked), degradation product 2 => 2 galactose + keratan sulfate II (core 2-linked), degradation product 3 in the lysosome. MAR07457 (EC 3.1.6.4, 3.2.1.18, 3.2.1.23, 3.4.16.5), encoded by CTSA and GALNS and GLB1 and NEU1.
- H2O + keratan sulfate II (core 2-linked), degradation product 3 => H+ + keratan sulfate II (core 2-linked), degradation product 4 + sulfate in the lysosome. MAR07458 (EC 3.1.6.14), encoded by GNS.
- H2O + keratan sulfate II (core 2-linked), degradation product 4 => keratan sulfate II (core 2-linked), degradation product 5 + N-acetylglucosamine in the lysosome. MAR07460 (EC 3.2.1.52), encoded by HEXB or HEXD or HEXA.
- H2O + keratan sulfate II (core 2-linked), degradation product 5 => galactose + keratan sulfate II (core 2-linked), degradation product 6 in the lysosome. MAR07461 (EC 3.1.6.4, 3.2.1.18, 3.2.1.23, 3.4.16.5), encoded by CTSA and GALNS and GLB1 and NEU1.
- 2 H2O + keratan sulfate II (core 2-linked), degradation product 6 => H+ + keratan sulfate II (core 2-linked), degradation product 8 + N-acetylglucosamine + sulfate in the lysosome. MAR07462 (EC 3.2.1.52), encoded by HEXB or HEXD or HEXA.
- H2O + keratan sulfate II (core 2-linked), degradation product 8 => galactose + keratan sulfate II (core 2-linked), degradation product 9 in the lysosome. MAR07465 (EC 3.1.6.4, 3.2.1.18, 3.2.1.23, 3.4.16.5), encoded by CTSA and GALNS and GLB1 and NEU1.
- H2O + keratan sulfate II (core 2-linked), degradation product 9 => F1alpha + N-acetylglucosamine in the lysosome. MAR07466 (EC 3.2.1.52), encoded by HEXB or HEXD or HEXA.
- F1alpha + H2O => core 6 + galactose in the lysosome. MAR07467 (EC 3.1.6.4, 3.2.1.18, 3.2.1.23, 3.4.16.5), encoded by CTSA and GALNS and GLB1 and NEU1.
- core 6 + H2O => N-acetylglucosamine + Tn-antigen in the lysosome. MAR07468, no gene assigned.
- H+ + Tn-antigen + UDP => [protein]-L-serine + UDP-N-acetyl-D-galactosamine in the lysosome. MAR07469 (EC 3.2.1.49), encoded by NAGA.
- H+ + Tn-antigen + UDP => UDP-N-acetyl-D-galactosamine + Protein-Linked Serine Or Threonine Residue (O-Glycosylation Site) in the lysosome. N-Acetylgalactosaminidase, Alpha- (EC 3.2.1.49), encoded by NAGA. PMID 2174888, 2551294.
- H2O + keratan sulfate II (core 2-linked), degradation product 6 => H+ + keratan sulfate II (core 2-linked), degradation product 7 + sulfate in the lysosome. MAR07463 (EC 3.1.6.14), encoded by GNS.
- H2O + keratan sulfate II (core 2-linked), degradation product 7 => keratan sulfate II (core 2-linked), degradation product 8 + N-acetylglucosamine in the lysosome. MAR07464 (EC 3.2.1.52), encoded by HEXB or HEXD or HEXA.
- 2 H2O + keratan sulfate II (core 2-linked), degradation product 3 => H+ + keratan sulfate II (core 2-linked), degradation product 5 + N-acetylglucosamine + sulfate in the lysosome. MAR07459 (EC 3.2.1.52), encoded by HEXB or HEXD or HEXA.
- H2O + keratan sulfate II (core 4-linked) => keratan sulfate II (core 4-linked), degradation product 1 + N-acetylneuraminate in the lysosome. MAR07484 (EC 3.1.6.4, 3.2.1.18, 3.2.1.23, 3.4.16.5), encoded by CTSA and GALNS and GLB1 and NEU1.
- H2O + keratan sulfate II (core 4-linked), degradation product 1 => H+ + keratan sulfate II (core 4-linked), degradation product 2 + sulfate in the lysosome. MAR07485 (EC 3.1.6.4, 3.2.1.18, 3.2.1.23, 3.4.16.5), encoded by CTSA and GALNS and GLB1 and NEU1.
- 2 H2O + keratan sulfate II (core 4-linked), degradation product 2 => 2 galactose + keratan sulfate II (core 4-linked), degradation product 3 in the lysosome. MAR07486 (EC 3.1.6.4, 3.2.1.18, 3.2.1.23, 3.4.16.5), encoded by CTSA and GALNS and GLB1 and NEU1.
- H2O + keratan sulfate II (core 4-linked), degradation product 3 => H+ + keratan sulfate II (core 4-linked), degradation product 4 + sulfate in the lysosome. MAR07487 (EC 3.1.6.14), encoded by GNS.
- 2 H2O + keratan sulfate II (core 4-linked), degradation product 4 => keratan sulfate II (core 2-linked), degradation product 5 + 2 N-acetylglucosamine in the lysosome. MAR07489 (EC 3.2.1.52), encoded by HEXB or HEXD or HEXA.
- 3 H2O + keratan sulfate II (core 4-linked), degradation product 3 => H+ + keratan sulfate II (core 2-linked), degradation product 5 + 2 N-acetylglucosamine + sulfate in the lysosome. MAR07488 (EC 3.2.1.52), encoded by HEXB or HEXD or HEXA.